# Cell cycle - Caulobacter - Bradyrhizobium sp. SK17
KEGG pathway brk04112
Organism: Bradyrhizobium sp. SK17 (Prokaryotes > Bacteria > Alphaproteobacteria > Bradyrhizobium)
Derived from the reference map by orthology, which does not show that the pathway is active here.
Class: Cellular Processes > Cell growth and death

Interactions and regulation (reference wiring, genes placed by orthology)
- Key: -> activation, -| inhibition, => induced expression, =| repressed expression, --- binding, -+- dissociation, ..> indirect effect, -/- lost interaction, ... state change.
- CWS35_19110 [pleC]/CWS35_28595 [pleC] -> CWS35_21665 [pleD] (phosphorylation)
- CWS35_19110 [pleC]/CWS35_28595 [pleC] -| CWS35_21660 [divK] (dephosphorylation)
- CWS35_19110 [pleC]/CWS35_28595 [pleC] --- CWS35_18615 [divJ]
- CWS35_21660 [divK] -| CWS35_31030 [cckA]
- CWS35_31030 [cckA] -> CWS35_35185 [chpT] (phosphorylation)
- CWS35_35185 [chpT] -> CWS35_35130 [ctrA] (phosphorylation)
- CWS35_35185 [chpT] -| CWS35_01030 [cpdR] (phosphorylation)
- CWS35_35130 [ctrA] => CWS35_21660 [divK]; CWS35_33555 [ftsQ]; CWS35_33545 [ftsZ]; ftsA; ftsW; murG; CWS35_14495 [ccrM]; CWS35_02230 [flp] group (CWS35_02230 [flp], CWS35_18715 [flp], CWS35_25715 [flp], CWS35_26935 [flp], CWS35_33495 [flp]); CWS35_21665 [pleD]
- CWS35_18615 [divJ] -> CWS35_21660 [divK]; CWS35_21665 [pleD] (phosphorylation)
- CWS35_05150 [dnaA] => CWS35_22180 [dnaB]
- lon/CWS35_26235 [lon] -| CWS35_14495 [ccrM]
- the complex of clpP/CWS35_06325 [clpP] + CWS35_26240 [clpX] -| CWS35_35130 [ctrA]
- the complex of clpP/CWS35_06325 [clpP] + CWS35_26240 [clpX] -| CWS35_01030 [cpdR]

Genes
- CWS35_26235: endopeptidase La [K01338; EC 3.4.21.53]
- lon (CWS35_34570): endopeptidase La [K01338; EC 3.4.21.53]
- CWS35_06325: ATP-dependent Clp protease proteolytic subunit [K01358; EC 3.4.21.92]
- clpP (CWS35_26245): ATP-dependent Clp protease proteolytic subunit [K01358; EC 3.4.21.92]
- CWS35_05150: chromosomal replication initiator protein DnaA [K02313]
- CWS35_22180: replicative DNA helicase [K02314; EC 5.6.2.3]
- CWS35_21665: PleD family two-component system response regulator [K02488; EC 2.7.7.65]
- murG (CWS35_33585): undecaprenyldiphospho-muramoylpentapeptide beta-N-acetylglucosaminyltransferase [K02563; EC 2.4.1.227]
- CWS35_02230: Flp family type IVb pilin [K02651]
- CWS35_18715: Flp family type IVb pilin [K02651]
- CWS35_25715: Flp family type IVb pilin [K02651]
- CWS35_26935: Flp family type IVb pilin [K02651]
- CWS35_33495: Flp family type IVb pilin [K02651]
- CWS35_33545: cell division protein FtsZ [K03531]
- CWS35_26240: ATP-dependent Clp protease ATP-binding subunit ClpX [K03544]
- ftsW (CWS35_33590): putative lipid II flippase FtsW [K03588; EC 2.4.99.28]
- CWS35_33555: cell division protein FtsQ [K03589]
- ftsA (CWS35_33550): cell division protein FtsA [K03590]
- CWS35_19110: PAS domain-containing sensor histidine kinase [K07716; EC 2.7.13.3]
- CWS35_28595: two-component sensor histidine kinase [K07716; EC 2.7.13.3]
- CWS35_18615: PAS domain-containing sensor histidine kinase [K11357; EC 2.7.13.3]
- CWS35_21660: response regulator [K11443]
- rseP (CWS35_25865): RIP metalloprotease RseP [K11749; EC 3.4.24.-]
- CWS35_14495: modification methylase [K13581; EC 2.1.1.72]
- CWS35_35130: DNA-binding response regulator [K13584]
- CWS35_31030: hybrid sensor histidine kinase/response regulator [K13587; EC 2.7.13.3]
- CWS35_35185: histidine phosphotransferase [K13588]
- CWS35_01030: response regulator [K13589]
